2702.519 (emmamglass/bacterialvaginosis_interactions): Arginine and proline metabolism
Organism: Gardnerella vaginalis
13 reactions and 11 genes.
The model file names no subsystems; reactions are grouped by the subsystem or pathway that their identifiers have in BiGG, VMH, KEGG or MetaCyc, so a group may be only a fragment of its pathway.
Gene identifiers with a prefix, such as gvg:HMPREF0421_20325, appear to be sequence matches in KEGG and can belong to other species.

1. L-erythro-4-Hydroxyglutamate:2-oxoglutarate aminotransferase (rxn32253_c), EC 2.6.1.1, 2.6.1.23
   2-Oxoglutarate + (2S,4R)-2-amino-4-hydroxypentanedioate ⇌ L-Glutamate + (2R)-2-hydroxy-4-oxopentanedioate  (cytosol)
   Genes: gvg:HMPREF0421_20325

2. ATP-L-glutamate 5-phosphotransferase (rxn38123_c), EC 2.7.2.11
   ATP + L-Glutamate ⇌ L-Glutamyl 5-phosphate + ADP  (cytosol)
   Genes: gvh:HMPREF9231_1231

3. Glutamate-5-Semialdehyde Dehydrogenase, Glyoxysome (rxn34567_c), EC 1.2.1.41
   NADPH + H+ + L-Glutamyl 5-phosphate → L-Glutamate5-semialdehyde + NADP + Phosphate  (cytosol)
   Genes: gvg:HMPREF0421_20864

4. Amino-Acid N-Acetyltransferase (rxn33610_c), EC 2.3.1.1
   Acetyl-CoA + L-Glutamate → N-Acetyl-L-glutamate + CoA + H+  (cytosol)
   Genes: cig:E7741_00380

5. HPROa (rxn30397_c), EC 1.5.1.2
   trans-4-Hydroxy-L-proline + NAD ⇌ 3-Hydroxy-L-1-pyrroline-5-carboxylate + NADH + 2 H+  (cytosol)
   Genes: gvh:HMPREF9231_0861

6. L-hydroxyproline dehydrogenase (NADP) (rxn30398_c), EC 1.5.1.2
   NADP + trans-4-Hydroxy-L-proline ⇌ NADPH + 2 H+ + 3-Hydroxy-L-1-pyrroline-5-carboxylate  (cytosol)
   Genes: gvh:HMPREF9231_0861

7. L-Ornithine Ammonia-Lyase (Cyclizing; L-Proline-Forming) (rxn00471_c), EC 4.3.1.12
   Ornithine → L-Proline + NH3  (cytosol)
   Genes: car:cauri_1343

8. Proline Racemase (rxn00933_c), EC 5.1.1.4
   L-Proline → D-Proline  (cytosol)
   Genes: hdi:HDIA_0807

9. 1-pyrroline-5-carboxylate reductase (rxn38909_c), EC 1.5.1.2
   NADP + L-Proline ⇌ 1-Pyrroline-5-carboxylate + NADPH + 2 H+  (cytosol)
   Genes: gvh:HMPREF9231_0861

10. 1-pyrroline-5-carboxylate reductase (rxn38910_c), EC 1.5.1.2
   NAD + L-Proline ⇌ NADH + 2 H+ + 1-Pyrroline-5-carboxylate  (cytosol)
   Genes: gvh:HMPREF9231_0861

11. 4-Guanidinobutanamide amidohydrolase (rxn38142_c), EC 3.5.1.4
   4-Guanidinobutanamide + H2O → 4-Guanidinobutanoate + NH3  (cytosol)
   Genes: lagg:B0E33_10030 or vei:Veis_0353

12. Acetyl-Coa:Putrescine N-Acetyltransferase (rxn00855_c), EC 2.3.1.57
   Putrescine + Acetyl-CoA → N-Acetylputrescine + CoA + H+  (cytosol)
   Genes: frf:LO80_03075

13. rxn05124 (rxn05124_c), EC 1.4.3.-, 1.4.3.M3
   gamma-L-Glutamylputrescine + H2O + O2 → gamma-glutamyl-gamma-butyraldehyde + H2O2 + NH3  (cytosol)
   Genes: bac:BamMC406_5161